Heavy Metal Tolerance in an organism or community that the file does not name
Subsystem of SRR9275434.asm1 (Gibbons-Lab/2021_microbiome_course_data), a genome-scale metabolic model of an organism or community that the file does not name. It holds 4 reactions and 3 genes.
The model file names no subsystems; reactions are grouped by the subsystem or pathway that their identifiers have in BiGG, VMH, KEGG or MetaCyc, so a group may be only a fragment of its pathway.

1. Cadmium  Cd2  transport out via proton antiport  cytosolexternal
   Cadmium [cytosol] + H+ [periplasm] => Cadmium [extracellular space] + H+ [cytosol]
   Genes: k141_131_83 and k141_97_15

2. Cadmium  Cd2  transport out via proton antiport  periplasmexternal
   Cadmium [periplasm] + H+ [periplasm] => Cadmium [extracellular space] + H+ [cytosol]
   Genes: k141_131_83 and k141_97_15

3. Zinc  Zn2  transport out via proton antiport  cytosolexternal
   H+ [periplasm] + Zinc [cytosol] => H+ [cytosol] + Zinc [extracellular space]
   Genes: (k141_131_83 and k141_97_15) or (k141_17_154 and k141_97_15)

4. Zinc  Zn2  transport out via proton antiport  periplasmexternal
   H+ [periplasm] + Zinc [periplasm] => H+ [cytosol] + Zinc [extracellular space]
   Genes: (k141_131_83 and k141_97_15) or (k141_17_154 and k141_97_15)

Genes: k141_131_83, k141_97_15, k141_17_154